Valine, leucine and isoleucine biosynthesis in Prochlorococcus marinus subsp. pastoris str. CCMP1986
Subsystem of Model Exported from COBRA Toolbox (segrelab/Prochlorococcus_Model), a genome-scale metabolic model of Prochlorococcus marinus subsp. pastoris str. CCMP1986. It holds 16 reactions and 8 genes.

1. 3-Isopropylmalate hydro-lyase
   (2R_3S)-3-Isopropylmalate <-> H2O + 2-Isopropylmaleate  (cytoplasm)
   Genes: COBRAProtein103 [PMM0255] and COBRAProtein104 [PMM0256]

2. 2-Isopropylmalate hydro-lyase
   alpha-Isopropylmalate <-> H2O + 2-Isopropylmaleate  (cytoplasm)
   Genes: COBRAProtein103 [PMM0255] and COBRAProtein104 [PMM0256]

3. (2R,3S)-3-isopropylmalate:NAD+ oxidoreductase
   NAD+ + (2R_3S)-3-Isopropylmalate -> NADH + H+ + (2S)-2-Isopropyl-3-oxosuccinate  (cytoplasm)
   Genes: COBRAProtein293 [PMM0786]

4. Spontaneous
   (2S)-2-Isopropyl-3-oxosuccinate -> CO2 + 4-Methyl-2-oxopentanoate  (cytoplasm)

5. (R)-2,3-Dihydroxy-3-methylbutanoate:NADP+ oxidoreductase (isomerizing)
   NADP+ + (R)-2_3-Dihydroxy-3-methylbutanoate <-> NADPH + H+ + 3-Hydroxy-3-methyl-2-oxobutanoic acid  (cytoplasm)
   Genes: COBRAProtein444 [PMM1315]

6. (S)-2-Acetolactate methylmutase
   (S)-2-Acetolactate <-> 3-Hydroxy-3-methyl-2-oxobutanoic acid  (cytoplasm)
   Genes: COBRAProtein444 [PMM1315]

7. (R)-2,3-Dihydroxy-3-methylbutanoate hydro-lyase
   (R)-2_3-Dihydroxy-3-methylbutanoate -> H2O + 3-Methyl-2-oxobutanoic acid  (cytoplasm)
   Genes: COBRAProtein286 [PMM0774]

8. acetyl-CoA:3-methyl-2-oxobutanoate C-acetyltransferase
   H2O + 3-Methyl-2-oxobutanoic acid + Acetyl_CoA -> CoA + alpha-Isopropylmalate  (cytoplasm)
   Genes: COBRAProtein372 [PMM1066]

9. (R)-2,3-Dihydroxy-3-methylpentanoate:NADP+ oxidoreductase
   NADP+ + (R)-2_3-Dihydroxy-3-methylpentanoate <-> NADPH + H+ + (R)-3-Hydroxy-3-methyl-2-oxopentanoate  (cytoplasm)
   Genes: COBRAProtein444 [PMM1315]

10. (S)-2-Aceto-2-hydroxybutanoate:NADP+ oxidoreductase
   (S)-2-Aceto-2-hydroxybutanoate <-> (R)-3-Hydroxy-3-methyl-2-oxopentanoate  (cytoplasm)
   Genes: COBRAProtein444 [PMM1315]

11. (R)-2,3-Dihydroxy-3-methylpentanoate hydro-lyase
   (R)-2_3-Dihydroxy-3-methylpentanoate -> H2O + (S)-3-Methyl-2-oxopentanoic acid  (cytoplasm)
   Genes: COBRAProtein286 [PMM0774]

12. (R)-citramalate synthase
   H2O + Pyruvate + Acetyl_CoA -> CoA + (R)-2-Methylmalate  (cytoplasm)

13. (R)-2-Methylmalate hydro-lyase
   (R)-2-Methylmalate -> H2O + 2-Methylmaleate  (cytoplasm)
   Genes: COBRAProtein103 [PMM0255] and COBRAProtein104 [PMM0256]

14. 2-methylmaleate hydratase
   H2O + 2-Methylmaleate -> D-erythro-3-Methylmalate  (cytoplasm)
   Genes: COBRAProtein103 [PMM0255] and COBRAProtein104 [PMM0256]

15. (2R,3S)-3-methylmalate:NAD+ oxidoreductase
   NAD+ + D-erythro-3-Methylmalate -> NADH + CO2 + H+ + 2-Oxobutanoate  (cytoplasm)
   Genes: COBRAProtein293 [PMM0786]

16. pyruvate:2-oxobutanoate acetaldehydetransferase
   Pyruvate + 2-Oxobutanoate -> CO2 + (S)-2-Aceto-2-hydroxybutanoate  (cytoplasm)
   Genes: COBRAProtein202 [PMM0526] and COBRAProtein399 [PMM1154]